# Cardiolipin Biosynthesis CL(i-12:0/i-20:0/i-16:0/i-14:0) (SMP0053834, PW054742)

Organism: Homo sapiens
Category: Disease

## Summary
Cardiolipin (CL) is an important component of the inner mitochondrial membrane where it constitutes about 20% of the total lipid composition. It is essential for the optimal function of numerous enzymes that are involved in mitochondrial energy metabolism. (Wikipedia) Cardiolipin biosynthesis occurs mainly in the mitochondria, but there also exists an alternative synthesis route for CDP-diacylglycerol that takes place in the endoplasmic reticulum. This second route may supplement this pathway. All membrane-localized enzymes are coloured dark green in the image. First, dihydroxyacetone phosphate (or glycerone phosphate) from glycolysis is used by the cytosolic enzyme glycerol-3-phosphate dehydrogenase [NAD(+)] to synthesize sn-glycerol 3-phosphate. Second, the mitochondrial outer membrane enzyme glycerol-3-phosphate acyltransferase esterifies an acyl-group to the sn-1 position of sn-glycerol 3-phosphate to form 1-acyl-sn-glycerol 3-phosphate (lysophosphatidic acid or LPA). Third, the enzyme 1-acyl-sn-glycerol-3-phosphate acyltransferase converts LPA into phosphatidic acid (PA or 1,2-diacyl-sn-glycerol 3-phosphate) by esterifying an acyl-group to the sn-2 position of the glycerol backbone. PA is then transferred to the inner mitochondrial membrane to continue cardiolipin synthesis. Fourth, magnesium-dependent phosphatidate cytidylyltransferase catalyzes the conversion of PA into CDP-diacylglycerol. Fifth, CDP-diacylglycerol--glycerol-3-phosphate 3-phosphatidyltransferase synthesizes phosphatidylglycerophosphate (PGP). Sixth, phosphatidylglycerophosphatase and protein-tyrosine phosphatase dephosphorylates PGP to form phosphatidylglycerol (PG). Last, cardiolipin synthase catalyzes the synthesis of cardiolipin by transferring a phosphatidyl group from a second CDP-diacylglycerol to PG. It requires a divalent metal cation cofactor. Newly synthesized cardiolipins undergo remodeling, a process carried out by the enzyme tafazzin. A mutated tafazzin gene disrupts this post-synthetic remodeling and causes Barth syndrome (BTHS), an X-linked human disease (PMID: 16973164). BTHS patients seem to lack acyl specificity and consequently, many potential cardiolipin species can exist (PMID: 16226238).

## Steps
1. NADH + Dihydroxyacetone phosphate + Hydrogen Ion => NAD + Glycerol 3-phosphate; catalyst: Glycerol-3-phosphate dehydrogenase [NAD(+)], cytoplasmic (GPD1)
2. Isododecanoyl-CoA + Glycerol 3-phosphate => Coenzyme A + LPA(i-12:0/0:0); catalyst: Glycerol-3-phosphate acyltransferase 1, mitochondrial (GPAM)
3. LPA(i-12:0/0:0) + Isoeicosanoyl-CoA => Coenzyme A + PA(i-12:0/i-20:0); catalyst: 1-acyl-sn-glycerol-3-phosphate acyltransferase epsilon (AGPAT5)
4. Cytidine triphosphate + PA(i-12:0/i-20:0) => CDP-DG(i-12:0/i-20:0) + Pyrophosphate; catalyst: Phosphatidate cytidylyltransferase 2 (CDS2); EC 2.7.7.41
5. CDP-DG(i-12:0/i-20:0) + Glycerol 3-phosphate => Cytidine monophosphate + PGP(i-12:0/i-20:0); catalyst: CDP-diacylglycerol--glycerol-3-phosphate 3-phosphatidyltransferase, mitochondrial (PGS1); EC 2.7.8.5
6. Water + PGP(i-12:0/i-20:0) => Phosphate + PG(i-12:0/i-20:0); catalyst: Phosphatidylglycerophosphatase and protein-tyrosine phosphatase 1 (PTPMT1)
7. CDP-DG(i-16:0/i-14:0) + PG(i-12:0/i-20:0) => Cytidine monophosphate + CL(i-12:0/i-20:0/i-16:0/i-14:0); catalyst: Cardiolipin synthase (CRLS1)

## Linked pathways
Glycolysis via Dihydroxyacetone phosphate

## Proteins
Phosphatidate cytidylyltransferase 2 (CDS2, O95674); Cardiolipin synthase (CRLS1, Q9UJA2); CDP-diacylglycerol--glycerol-3-phosphate 3-phosphatidyltransferase, mitochondrial (PGS1, Q32NB8); Glycerol-3-phosphate acyltransferase 1, mitochondrial (GPAM, Q9HCL2); Glycerol-3-phosphate dehydrogenase [NAD(+)], cytoplasmic (GPD1, P21695); Phosphatidylglycerophosphatase and protein-tyrosine phosphatase 1 (PTPMT1, Q8WUK0); 1-acyl-sn-glycerol-3-phosphate acyltransferase epsilon (AGPAT5, Q9NUQ2)

## Metabolites
CDP-DG(i-12:0/i-20:0); CDP-DG(i-16:0/i-14:0); CL(i-12:0/i-20:0/i-16:0/i-14:0); Coenzyme A; Cytidine monophosphate; Cytidine triphosphate; Dihydroxyacetone phosphate; Glycerol 3-phosphate; Hydrogen Ion; Isododecanoyl-CoA; Isoeicosanoyl-CoA; LPA(i-12:0/0:0); NAD; NADH; PA(i-12:0/i-20:0); PG(i-12:0/i-20:0); PGP(i-12:0/i-20:0); Phosphate; Pyrophosphate; Water

## References
PMID 16678169, PMID 21173190, PMID 22409430, PMID 18238778, PMID 16460752, PMID 24549054, PMID 7772607, PMID 14702039, PMID 17974005